One subsystem of EMBL GEMs Dielma fastidiosa JC13, a genome-scale metabolic model of Dielma fastidiosa JC13: 3 reactions and 8 genes.
The model file names no subsystems; reactions are grouped by the subsystem or pathway that their identifiers have in BiGG, VMH, KEGG or MetaCyc, so a group may be only a fragment of its pathway.

1. L-arginine transport via ABC system, EC 3.6.3.21
   ATP [cytosol] + H2O [cytosol] + L-Arginine [extracellular space] -> ADP [cytosol] + L-Arginine [cytosol] + H+ [cytosol] + Phosphate [cytosol]
   Genes: WP_022937834.1 and DWZ33_RS14440 [WP_022937835_1] and WP_022937836.1

2. Raffinose transport via ABC system (import)
   ATP [cytosol] + H2O [cytosol] + Raffinose [extracellular space] -> ADP [cytosol] + H+ [cytosol] + Phosphate [cytosol] + Raffinose [cytosol]

3. L-threonine transport via ABC system
   ATP [cytosol] + H2O [cytosol] + L-Threonine [extracellular space] -> ADP [cytosol] + H+ [cytosol] + Phosphate [cytosol] + L-Threonine [cytosol]
   Genes: WP_022937158.1 and DWZ33_RS05930 [WP_022937159_1] and DWZ33_RS05935 [WP_022937160_1] and DWZ33_RS05920 [WP_026880814_1] and WP_026880815.1

Genes: WP_022937834.1, DWZ33_RS14440, WP_022937836.1, WP_022937158.1, DWZ33_RS05930, DWZ33_RS05935, DWZ33_RS05920, WP_026880815.1

Subsystem: ATP-driven transport